AGORA2 Escherichia coli KTE157: Aminosugar metabolism
Organism: Escherichia coli KTE157
21 reactions and 36 genes.

reaction | equation | compartment | EC | gene rule | PMID
AHEXASE3: Hexosaminidase | N,N-diacetylchitobiose + H2O ⇌ 2 N-acetyl-D-glucosamine | cytosol | 3.2.1.52 | WP_000529300.1 | -
G4E: UDPglucosamine 4-epimerase | UDP-glucosamine ⇌ UDP-galactosamine | cytosol | - | WKC_RS20235 or WP_001265443.1 | -
HEX10: Hexokinase (D-Glucosamine:ATP) | ATP + D-Glucosamine → ADP + D-Glucosamine 6-phosphate + H+ | cytosol | 2.7.1.1, 2.7.1.8 | WKC_RS13315 or WP_001207098.1 | -
G6PDA: Glucosamine-6-Phosphate Deaminase | D-Glucosamine 6-phosphate + H2O → D-Fructose 6-phosphate + Ammonium | cytosol | 3.5.99.6 | WP_000766877.1 or WP_001538456.1 or WKC_RS20605 | -
GF6PTA: Glutamine-Fructose-6-Phosphate Transaminase | D-Fructose 6-phosphate + L-glutamine → D-Glucosamine 6-phosphate + L-glutamate | cytosol | 2.6.1.16 | 1169394.3.3899.peg | -
ACGAMPM: Phosphoacetylglucosamine Mutase | N-acetyl-D-glucosamine 6-phosphate(2-) ⇌ N-Acetyl-D-glucosamine 1-phosphate | cytosol | 5.4.2.3 | WP_000816460.1 or WKC_RS01595 or WP_001539925.1 | -
UAGDP: UDP-N-Acetylglucosamine Diphosphorylase | N-Acetyl-D-glucosamine 1-phosphate + H+ + UTP → Diphosphate + UDP-N-acetyl-alpha-D-glucosamine(2-) | cytosol | 2.7.7.23 | 1169394.3.3900_5_4.peg | -
UAG2E: UDP-N-acetylglucosamine 2-epimerase | UDP-N-acetyl-alpha-D-glucosamine(2-) ⇌ UDP-N-acetyl-D-mannosamine | cytosol | 5.1.3.14 | WP_000866670.1 or WKC_RS09560 or WKC_RS05190 or WP_000723250.1 | -
UACMAMO: UDP-N-acetyl-D-mannosamine oxidoreductase | H2O + 2 NAD+ + UDP-N-acetyl-D-mannosamine → 3 H+ + 2 NADH + UDP-N-acetyl-D-mannosaminouronate | cytosol | 1.1.1.336 | WKC_RS05185 or WP_000006615.1 | -
UAG2EMA: UDP-N-acetyl-D-glucosamine 2-epimerase (Hydrolysis) | H2O + UDP-N-acetyl-alpha-D-glucosamine(2-) ⇌ N-acetyl-D-mannosamine + H+ + UDP | cytosol | 3.2.1.183, 5.1.3.14, 5.1.3.7 | WP_000723250.1 or WKC_RS05190 or WKC_RS09560 or WP_000866670.1 | -
ACNAMS: N-acetylneuraminate synthase | N-acetyl-D-mannosamine + H2O + Phosphoenolpyruvate → N-acetylneuraminate + phosphate | cytosol | 2.5.1.56, 4.1.3.19 | (WP_000066002.1 or WKC_RS09550) or WP_001001003.1 | -
ACNML: N-Acetylneuraminate lyase | N-acetylneuraminate → N-acetyl-D-mannosamine + Pyruvate | cytosol | 4.1.3.3 | (WP_000224714.1 or WKC_RS08215) or (WP_000224714.1 or WKC_RS08215) | -
AMANK: N-Acetyl-D-Mannosamine Kinase | N-acetyl-D-mannosamine + ATP → N-acetyl-D-mannosamine 6-phosphate(2-) + ADP + H+ | cytosol | 2.7.1.60 | WKC_RS08230 or WP_000209057.1 | -
ACNAM9PL: N-Acetylneuraminate 9-Phosphate Pyruvate-Lyase (Pyruvate-Phosphorylating) | N-acetyl-D-mannosamine 6-phosphate(2-) + H2O + Phosphoenolpyruvate → N-Acetylneuraminate 9-phosphate + phosphate | cytosol | 2.5.1.57 | WP_001001003.1 | -
AMANAPEr: N-acetylmannosamine 6-phosphate epimerase | N-acetyl-D-mannosamine 6-phosphate(2-) ⇌ N-acetyl-D-glucosamine 6-phosphate(2-) | cytosol | 5.1.3.9 | WKC_RS08225 | -
AGDC: N-Acetylglucosamine-6-Phosphate Deacetylase | N-acetyl-D-glucosamine 6-phosphate(2-) + H2O → Acetate + D-Glucosamine 6-phosphate | cytosol | 3.5.1.25 | WP_000271154.1 or WP_001326623.1 or WKC_RS20610 | -
AMAPH: N-Acetyl-D-mannosamine 6-phosphate hydrolase | N-acetyl-D-mannosamine + phosphate ⇌ N-acetyl-D-mannosamine 6-phosphate(2-) + H2O | cytosol | - | WP_001538879.1 | -
CMPSAS: CMP Sialic Acid Synthase | N-acetylneuraminate + CTP → CMP-N-acetyl-beta-neuraminate(2-) + Diphosphate | cytosol | 2.7.7.43 | WKC_RS09555 | -
UAG4E: UDP-N-Acetylglucosamine 4-Epimerase | UDP-N-acetyl-alpha-D-glucosamine(2-) ⇌ UDP-N-acetyl-D-galactosamine(2-) | cytosol | 5.1.3.7 | WKC_RS20235 or (WP_001265443.1 or WKC_RS20235) | -
UAGAAT: UDP-N-acetylglucosamine acyltransferase | (R)-3-Hydroxytetradecanoyl-[acyl-carrier protein] + UDP-N-acetyl-alpha-D-glucosamine(2-) ⇌ acyl carrier protein + UDP-3-O-(3-hydroxytetradecanoyl)-N-acetylglucosamine | cytosol | 2.3.1.129 | WKC_RS23385 or WP_000565966.1 | -
UAGCVT_r: UDP-N-acetylglucosamine 1-carboxyvinyltransferase (EC 2.5.1.7) | Phosphoenolpyruvate + UDP-N-acetyl-alpha-D-glucosamine(2-) ⇌ phosphate + UDP-N-acetyl-3-O-(1-carboxyvinyl)-D-glucosamine | cytosol | 2.5.1.7 | WKC_RS08360 or WP_000357259.1 | -